molybdenum cofactor biosynthesis in Atopobiaceae bacterium UBA1025
Subsystem of 1951451.0 (lanl/friendlyNets), a genome-scale metabolic model of Atopobiaceae bacterium UBA1025. It holds 4 reactions and 4 genes.
The model file names no subsystems; reactions are grouped by the subsystem or pathway that their identifiers have in BiGG, VMH, KEGG or MetaCyc, so a group may be only a fragment of its pathway.

1. rxn45425_c0, EC 4.1.99.22
   A(H2) + S-Adenosyl-L-methionine + GTP <=> 5'-Deoxyadenosine + an oxidized electron carrier + (8S)-3',8-cyclo-7,8-dihydroguanosine 5'-triphosphate + L-Methionine + H+  (cytosol)
   Genes: MCR4870112.1

2. rxn45996_c0, EC 4.6.1.17
   H2O + (8S)-3',8-cyclo-7,8-dihydroguanosine 5'-triphosphate <=> 8-amino-2,12,12-trihydroxy-4,4a,5a,6,9,10,11,11a,12,12a-decahydro-[1,3,2]dioxaphosphinino[4',5':5,6]pyrano[3,2-g]pteridine 2-oxide + PPi  (cytosol)
   Genes: MCR4870111.1

3. ATP:molybdopterin adenylyltransferase, EC 2.7.7.75
   Molybdopterin + ATP <=> PPi + 5'-O-{[({[(5aR,8R,9aR)-2-amino-4-oxo-6-sulfanyl-7-sulfido-3,5,5a,8,9a,10-hexahydro-4H-pyrano[3,2-g]pteridin-8-yl]methoxy}phosphinato)oxy]phosphinato}adenosine  (cytosol)
   Genes: MCR4870108.1

4. adenylyl-molybdopterin:molybdate molybdate transferase (AMP-forming), EC 2.10.1.1
   Molybdate + 5'-O-{[({[(5aR,8R,9aR)-2-amino-4-oxo-6-sulfanyl-7-sulfido-3,5,5a,8,9a,10-hexahydro-4H-pyrano[3,2-g]pteridin-8-yl]methoxy}phosphinato)oxy]phosphinato}adenosine + H+ => Mo-molybdopterin + H2O + AMP  (cytosol)
   Genes: MCR4870109.1

Genes: MCR4870112.1, MCR4870111.1, MCR4870109.1, MCR4870108.1